One subsystem of SRR9206388.asm1 (Gibbons-Lab/2021_microbiome_course_data), a genome-scale metabolic model of an organism or community that the file does not name: 12 reactions and 10 genes.
The model file names no subsystems; reactions are grouped by the subsystem or pathway that their identifiers have in BiGG, VMH, KEGG or MetaCyc, so a group may be only a fragment of its pathway.

- Agmatine + H2O -> N-Carbamoylputrescine + Ammonium in the cytosol. Agmatine deaminase (EC 3.5.3.12), encoded by k141_109_135.
- N-Carbamoylputrescine + 2 H2O + H+ -> Bicarbonate + Ammonium + Putrescine in the cytosol. N-carbamoylputrescine amidohydrolase, encoded by k141_109_134.
- Allantoin + H2O -> Allantoate + H+ in the cytosol. Allantoinase (EC 3.5.2.5), encoded by k141_432_222.
- CO2 + 5,10-Methylenetetrahydrofolate + NADH + Ammonium -> Glycine + NAD+ + 5,6,7,8-Tetrahydrofolate in the cytosol. Glycine cleavage system, cytosol (EC 1.4.4.2, 1.8.1.4, 2.1.2.10), encoded by k141_598_67.
- H+ + NADH + 2 Nitric oxide -> H2O + Nitrous oxide + NAD+ in the cytosol. NADH:flavorubredoxin oxidoreductase (EC 1.7.1.14), encoded by k141_164_268.
- H+ + Nitrous oxide + NADH -> H2O + Nitrogen + NAD+ in the cytosol. Nitrous oxide reductase (nadh) (EC 1.7.99.6), encoded by k141_654_169.
- 5 H+ + 3 NADPH + Nitrite -> 2 H2O + 3 NADP+ + Ammonium in the cytosol. Nitrite Reductase (NADPH) (EC 1.7.1.4), encoded by k141_644_215.
- 2 H+ [periplasm] + Nitrite [periplasm] + 3 Ubiquinol-8 [cytosol] -> 2 H2O [periplasm] + Ammonium [periplasm] + 3 Ubiquinone-8 [cytosol]. Nitrite Reductase (Ubiquinole-8, periplasm), encoded by k141_390_266.
- 2 H+ [periplasm] + 3 Menaquinol 8 [cytosol] + Nitrite [periplasm] -> 2 H2O [periplasm] + 3 Menaquinone 8 [cytosol] + Ammonium [periplasm]. Nitrite Reductase (Menaquinole-8, periplasm), encoded by k141_390_266.
- H2O + 2 H+ + (-)-Ureidoglycolate -> CO2 + Glyoxylate + 2 Ammonium in the cytosol. Ureidoglycolate hydrolase (EC 3.5.1.116, 3.5.3.19), no gene assigned.
- L-Glutamate + H2O + NAD+ <-> 2-Oxoglutarate + 2 H+ + NADH + Ammonia in the cytosol. Glutamate dehydrogenase (NAD) (EC 1.4.1.2, 1.4.1.3, 1.4.1.4), encoded by k141_609_160.
- 2-Oxoglutarate + 2 Reduced ferredoxin + L-Glutamine + 2 H+ -> 2 Oxidized ferredoxin + 2 L-Glutamate in the cytosol. L-glutamate ferredoxin oxidoreductase (EC 1.4.7.1), encoded by k141_286_151.

Subsystem: Nitrogen metabolism